Oxidative Phosphorylation in an organism or community that the file does not name
Subsystem of SRR9205709.asm1 (Gibbons-Lab/2021_microbiome_course_data), a genome-scale metabolic model of an organism or community that the file does not name. It holds 27 reactions and 38 genes.
The model file names no subsystems; reactions are grouped by the subsystem or pathway that their identifiers have in BiGG, VMH, KEGG or MetaCyc, so a group may be only a fragment of its pathway.

1. ATP synthase (four protons for one ATP) (periplasm), EC 3.6.3.14
   ADP [cytosol] + 4 H+ [periplasm] + Phosphate [cytosol] <-> ATP [cytosol] + H2O [cytosol] + 3 H+ [cytosol]
   Genes: (k141_38_44 and k141_38_45) or (k141_38_45 and k141_38_52) or (k141_38_45 and k141_38_49 and k141_38_52) or (k141_38_45 and k141_38_47 and k141_38_49 and k141_38_52)

2. Calcium transport via ABC system, EC 3.6.3.8
   ATP [cytosol] + Calcium [extracellular space] + H2O [cytosol] -> ADP [cytosol] + Calcium [cytosol] + H+ [cytosol] + Phosphate [cytosol]
   Genes: k141_4_67

3. Cytochrome oxidase bd (ubiquinol-8: 2 protons)
   2 H+ [cytosol] + 0.5 O2 [cytosol] + Ubiquinol-8 [cytosol] -> H2O [cytosol] + 2 H+ [extracellular space] + Ubiquinone-8 [cytosol]
   Genes: k141_112_336

4. Cytochrome oxidase bd (ubiquinol-8: 2 protons) (periplasm)
   2 H+ [cytosol] + 0.5 O2 [cytosol] + Ubiquinol-8 [cytosol] -> H2O [cytosol] + 2 H+ [periplasm] + Ubiquinone-8 [cytosol]
   Genes: k141_112_336

5. Glycerol-3-phosphate dehydrogenase (ubiquinone-8)
   Glycerol 3-phosphate + Ubiquinone-8 -> Dihydroxyacetone phosphate + Ubiquinol-8  (cytosol)
   Genes: k141_62_179

6. Hydrogenase (ubiquinone-8: 2 protons) (periplasm)
   Hydrogen [cytosol] + 2 H+ [cytosol] + Ubiquinone-8 [cytosol] -> 2 H+ [periplasm] + Ubiquinol-8 [cytosol]
   Genes: k141_57_101

7. L-Lactate dehydrogenase (ubiquinone), EC 1.1.2.3
   L-Lactate + Ubiquinone-8 -> Pyruvate + Ubiquinol-8  (cytosol)
   Genes: k141_40_85

8. Pyruvate oxidase
   H2O + Pyruvate + Ubiquinone-8 -> Acetate + CO2 + Ubiquinol-8  (cytosol)
   Genes: k141_119_61

9. NADH dehydrogenase (ubiquinone-8 & 3 protons) (periplasm), EC 1.6.5.3
   4 H+ [cytosol] + Nicotinamide adenine dinucleotide - reduced [cytosol] + Ubiquinone-8 [cytosol] -> 3 H+ [periplasm] + Nicotinamide adenine dinucleotide [cytosol] + Ubiquinol-8 [cytosol]
   Genes: (k141_57_100 and k141_57_101 and k141_57_102 and k141_57_103 and k141_57_105 and k141_57_107 and k141_69_35) or (k141_57_100 and k141_57_101 and k141_57_102 and k141_57_103 and k141_57_105 and k141_57_107 and k141_57_109 and k141_69_35) or (k141_57_100 and k141_57_101 and k141_57_102 and k141_57_105 and k141_57_106 and k141_57_107 and k141_57_109 and k141_69_33 and k141_69_35)

10. NADH dehydrogenase (ubiquinone-8 )
   H+ + Nicotinamide adenine dinucleotide - reduced + Ubiquinone-8 -> Nicotinamide adenine dinucleotide + Ubiquinol-8  (cytosol)
   Genes: k141_105_8 or k141_57_109 or (k141_57_101 and k141_57_102 and k141_57_103 and k141_57_105 and k141_57_107 and k141_57_108 and k141_69_33 and k141_69_35)

11. NAD transhydrogenase, EC 1.6.1.1, 1.6.1.2, 1.6.1.3
   Nicotinamide adenine dinucleotide + Nicotinamide adenine dinucleotide phosphate - reduced -> Nicotinamide adenine dinucleotide - reduced + Nicotinamide adenine dinucleotide phosphate  (cytosol)
   Genes: k141_105_3 or k141_31_20 or k141_40_96

12. Nitrite Reductase (NADH), EC 1.7.1.15, 1.7.1.4
   5 H+ + 3 Nicotinamide adenine dinucleotide - reduced + Nitrite -> 2 H2O + 3 Nicotinamide adenine dinucleotide + Ammonium  (cytosol)
   Genes: k141_4_28

13. Polyphosphate kinase
   ATP + Phosphate -> ADP + Diphosphate  (cytosol)
   Genes: k141_103_165 or k141_32_5 or k141_68_97

14. Polyphosphate kinase
   ATP + Diphosphate -> ADP + Inorganic triphosphate  (cytosol)
   Genes: k141_103_165 or k141_32_5 or k141_68_97

15. Succinate dehyrdogenase
   Flavin adenine dinucleotide reduced + Ubiquinone-8 -> Flavin adenine dinucleotide oxidized + Ubiquinol-8  (cytosol)
   Genes: k141_119_49

16. Succinate dehydrogenase (irreversible)
   Ubiquinone-8 + Succinate -> Fumarate + Ubiquinol-8  (cytosol)
   Genes: k141_90_99 or (k141_4_177 and k141_90_99)

17. NAD(P) transhydrogenase (periplasm), EC 1.6.1.1
   2 H+ [periplasm] + Nicotinamide adenine dinucleotide - reduced [cytosol] + Nicotinamide adenine dinucleotide phosphate [cytosol] -> 2 H+ [cytosol] + Nicotinamide adenine dinucleotide [cytosol] + Nicotinamide adenine dinucleotide phosphate - reduced [cytosol]
   Genes: k141_31_20

18. Thioredoxin reductase (NADPH), EC 1.6.4.5, 1.8.1.9
   H+ + Nicotinamide adenine dinucleotide phosphate - reduced + Oxidized thioredoxin -> Nicotinamide adenine dinucleotide phosphate + Reduced thioredoxin  (cytosol)
   Genes: k141_114_46 or k141_4_345 or k141_68_10 or k141_79_126 or k141_98_120 or (k141_114_46 and k141_79_126) or (k141_79_126 and k141_98_120)

19. Cytochrome oxidase bd (menaquinol-8: 2 protons) (periplasm)
   2 H+ [cytosol] + Menaquinol 8 [cytosol] + 0.5 O2 [cytosol] -> H2O [cytosol] + 2 H+ [periplasm] + Menaquinone 8 [cytosol]
   Genes: k141_112_336 or (k141_112_336 and k141_91_83)

20. Glycerol-3-phosphate dehydrogenase (menaquinone-8)
   Glycerol 3-phosphate + Menaquinone 8 -> Dihydroxyacetone phosphate + Menaquinol 8  (cytosol)
   Genes: k141_62_179

21. Quinol monooxygenase (menaquinol 8)
   Menaquinol 8 + 2 O2 -> 2 H+ + Menaquinone 8 + 2 Superoxide anion  (cytosol)

22. L-Lactate dehydrogenase (menaquinone), EC 1.1.2.3
   L-Lactate + Menaquinone 8 -> Menaquinol 8 + Pyruvate  (cytosol)
   Genes: k141_40_85

23. NADH dehydrogenase (menaquinone-8 & 0 protons)
   H+ + Menaquinone 8 + Nicotinamide adenine dinucleotide - reduced -> Menaquinol 8 + Nicotinamide adenine dinucleotide  (cytosol)
   Genes: k141_105_8 or (k141_57_101 and k141_57_102 and k141_57_103 and k141_57_105 and k141_57_107 and k141_69_35) or (k141_57_101 and k141_57_102 and k141_57_103 and k141_57_105 and k141_57_107 and k141_57_108 and k141_69_33 and k141_69_35)

24. NADH dehydrogenase (menaquinone-8 & 3 protons) (periplasm), EC 1.6.5.3
   4 H+ [cytosol] + Menaquinone 8 [cytosol] + Nicotinamide adenine dinucleotide - reduced [cytosol] -> 3 H+ [periplasm] + Menaquinol 8 [cytosol] + Nicotinamide adenine dinucleotide [cytosol]
   Genes: (k141_57_100 and k141_57_101 and k141_57_102 and k141_57_103 and k141_57_105 and k141_57_107 and k141_69_35) or (k141_57_100 and k141_57_101 and k141_57_102 and k141_57_103 and k141_57_105 and k141_57_107 and k141_57_109 and k141_69_35)

25. NADH dehydrogenase (demethylmenaquinone-8 & 3 protons) (periplasm), EC 1.6.5.3
   2-Demethylmenaquinone 8 [cytosol] + 4 H+ [cytosol] + Nicotinamide adenine dinucleotide - reduced [cytosol] -> 2-Demethylmenaquinol 8 [cytosol] + 3 H+ [periplasm] + Nicotinamide adenine dinucleotide [cytosol]
   Genes: (k141_57_100 and k141_57_101 and k141_57_102 and k141_57_103 and k141_57_105 and k141_57_107 and k141_69_35) or (k141_57_100 and k141_57_101 and k141_57_102 and k141_57_103 and k141_57_105 and k141_57_107 and k141_57_109 and k141_69_35)

26. Tetrathionate Dehydrogenase Demethylmenaquinol 8 periplasm
   2-Demethylmenaquinol 8 [cytosol] + Tetrathionate [periplasm] -> 2-Demethylmenaquinone 8 [cytosol] + 2 H+ [periplasm] + 2 Thiosulfate [periplasm]

27. NADH dehydrogenase (demethylmenaquinone-8 & 0 protons)
   2-Demethylmenaquinone 8 + H+ + Nicotinamide adenine dinucleotide - reduced -> 2-Demethylmenaquinol 8 + Nicotinamide adenine dinucleotide  (cytosol)
   Genes: k141_105_8 or (k141_57_101 and k141_57_102 and k141_57_103 and k141_57_105 and k141_57_107 and k141_69_35) or (k141_57_101 and k141_57_102 and k141_57_103 and k141_57_105 and k141_57_107 and k141_57_108 and k141_69_33 and k141_69_35)

Genes: k141_38_44, k141_38_45, k141_38_52, k141_38_49, k141_38_47, k141_4_67, k141_112_336, k141_91_83, k141_62_179, k141_57_101, k141_40_85, k141_105_8, k141_57_102, k141_57_103, k141_57_105, k141_57_107, k141_69_35, k141_57_108, k141_69_33, k141_57_100, k141_57_109, k141_57_106, k141_105_3, k141_31_20, k141_40_96, k141_4_28, k141_119_61, k141_103_165, k141_32_5, k141_68_97, k141_119_49, k141_90_99, k141_4_177, k141_114_46, k141_4_345, k141_68_10, k141_79_126, k141_98_120